IAI1 (AuReMe/MeneVal): glycolysis V (Pyrococcus)
Organism: an organism or community that the file does not name
7 reactions and 14 genes.

- 2-phospho-D-glycerate <=> H2O + phosphoenolpyruvate in the cytosol. enolase, encoded by (ECIAI1_1631) or (ECIAI1_4169) or (ECIAI1_2887).
- H+ + phosphoenolpyruvate + ADP => pyruvate + ATP in the cytosol. pyruvate kinase I, encoded by (ECIAI1_1927) or (ECIAI1_1728).
- H2O + ATP + pyruvate <=> 2 H+ + phosphate + phosphoenolpyruvate + AMP in the cytosol. phosphoenolpyruvate synthase, encoded by ECIAI1_1756.
- 2-phospho-D-glycerate <=> 3-phospho-D-glycerate in the cytosol. phosphoglycero mutase III, cofactor-independent, encoded by (ECIAI1_3785) or (ECIAI1_0723) or (ECIAI1_4620).
- β-D-fructose 1,6-bisphosphate <=> glycerone phosphate + D-glyceraldehyde 3-phosphate in the cytosol. fructose-bisphosphate aldolase, class II, encoded by (ECIAI1_3045) or (ECIAI1_2171) or (ECIAI1_1836).
- D-glyceraldehyde 3-phosphate <=> glycerone phosphate in the cytosol. triosephosphate isomerase, encoded by ECIAI1_4124.
- D-glucopyranose 6-phosphate <=> β-D-fructofuranose 6-phosphate in the cytosol. glucosephosphate isomerase, encoded by ECIAI1_4250.